One subsystem of Path2Models BMID000000140947, a genome-scale metabolic model of Francisella tularensis subsp. mediasiatica (strain FSC147): 10 reactions and 11 genes.
The model assigns no subsystems; reactions are grouped by the KEGG pathway of their KEGG reaction, so a group may be only a fragment of its pathway. Arrows are two-way because the pipeline did not curate directions.

1. alpha-D-Glucose 1-phosphate 1,6-phosphomutase, EC 5.4.2.10, 5.4.2.2, 5.4.2.5, 5.4.2.6, 5.4.2.8
   alpha-D-glucose 6-phosphate(2-) ⇌ alpha-D-glucose 1-phosphate(2-)  (intracellular)
   Genes: FTM_0570

2. UTP:alpha-D-glucose-1-phosphate uridylyltransferase, EC 2.7.7.9
   H(+) + diphosphate(3-) + UDP-D-glucose(2-) ⇌ H(+) + UTP (3-) + alpha-D-glucose 1-phosphate(2-)  (intracellular)
   Genes: FTM_0772

3. UDP-glucose:alpha-D-galactose-1-phosphate uridylyltransferase, EC 2.7.7.12
   alpha-D-galactose 1-phosphate(2-) + UDP-D-glucose(2-) ⇌ alpha-D-glucose 1-phosphate(2-) + UDP-alpha-D-galactose  (intracellular)
   Genes: FTM_0737

4. UDP-glucose 4-epimerase, EC 5.1.3.2
   UDP-D-glucose(2-) ⇌ UDP-alpha-D-galactose  (intracellular)
   Genes: FTM_1047 or FTM_1496

5. UTP:alpha-D-galactose-1-phosphate uridylyltransferase, EC 2.7.7.10
   H(+) + diphosphate(3-) + UDP-alpha-D-galactose ⇌ H(+) + UTP (3-) + alpha-D-galactose 1-phosphate(2-)  (intracellular)
   Genes: FTM_0737

6. ATP:D-galactose 1-phosphotransferase, EC 2.7.1.6
   H(+) + alpha-D-galactose 1-phosphate(2-) + ADP ⇌ ATP + D-galactopyranose  (intracellular)
   Genes: FTM_0736

7. ATP:alpha-D-glucose 6-phosphotransferase, EC 2.7.1.1, 2.7.1.2
   H(+) + alpha-D-glucose 6-phosphate(2-) + ADP ⇌ ATP + alpha-D-glucose  (intracellular)
   Genes: FTM_0520 or FTM_0850 or FTM_1376 or FTM_1377

8. alpha-D-Glucose 6-phosphate phosphohydrolase, EC 3.1.3.9
   H2O + alpha-D-glucose 6-phosphate(2-) ⇌ phosphate + alpha-D-glucose  (intracellular)
   Genes: FTM_0520 or FTM_0850 or FTM_1376 or FTM_1377

9. Stachyose fructohydrolase, EC 3.2.1.26
   stachyose + H2O ⇌ beta-D-fructofuranose + manninotriose  (intracellular)
   Genes: FTM_0028

10. Raffinose fructohydrolase, EC 3.2.1.26
   H2O + raffinose ⇌ melibiose + beta-D-fructofuranose  (intracellular)
   Genes: FTM_0028

Genes: FTM_0570, FTM_0520, FTM_0850, FTM_1376, FTM_1377, FTM_0772, FTM_0028, FTM_1047, FTM_1496, FTM_0737, FTM_0736

Subsystem: Galactose metabolism